Ubiquinone and other terpenoid-quinone biosynthesis in Campylobacter jejuni subsp jejuni P110B
Subsystem of AGORA2 Campylobacter jejuni subsp jejuni P110B, a genome-scale metabolic model of Campylobacter jejuni subsp jejuni P110B, version 2.01. It holds 19 reactions and 8 genes.

reaction | equation | compartment | EC | gene rule | PMID
AMMQT8r: S-adenosylmethione:2-demthylmenaquinone methyltransferase (menaquinone 8) | 2-Demethylmenaquinone 8 + S-Adenosyl-L-methionine <=> S-Adenosyl-L-homocysteine + H+ + Menaquinone 8 | cytosol | - | 885273.3.1396.peg | -
CHDHR: Chorismate dehydratase | chorismate => 3-[(1-Carboxyvinyl)oxy]benzoate + H2O | cytosol | - | 885273.3.214.peg | -
ADXFTSNT: Aminodeoxyfutalosine synthase | 3-[(1-Carboxyvinyl)oxy]benzoate + S-Adenosyl-L-methionine + H2O => 6-Amino-6-deoxyfutalosine + Bicarbonate + L-methionine | cytosol | - | 885273.3.748.peg | -
ADXFTDA: Aminodeoxyfutalosine deaminase | 6-Amino-6-deoxyfutalosine + H2O => Futalosinate + Ammonium | cytosol | - | 885273.3.1038.peg | -
FTHD: Futalosine hydrolase | Futalosinate + H2O => Dehypoxanthine futalosinate + Hypoxanthine | cytosol | - | 885273.3.1038.peg | -
DXFTOR: Dehypoxanthine futalosine:S-adenosyl-L-methionine oxidoreductase (cyclizing) | S-Adenosyl-L-methionine + Dehypoxanthine futalosinate => Cyclic dehypoxanthine futalosine + 5-Deoxyadenosine + H+ + L-methionine | cytosol | - | 885273.3.827.peg | -
DH6NPHS: 1,4-dihydroxy-6-naphthoate synthase (predicted reaction) | Cyclic dehypoxanthine futalosine => 1,4-dihydroxy-6-naphthoate + D-Glyceraldehyde | cytosol | - | 885273.3.112.peg | -
DH6NAOT4: 1,4-dihydroxy-6-naphthoate octaprenyltransferase (predicted reaction) | 1,4-dihydroxy-6-naphthoate + H+ + all-trans-Octaprenyl diphosphate => 2-Demethylmenaquinol 8 + CO2 + Diphosphate | cytosol | - | 885273.3.908.peg or 885273.3.1626.peg | -
AMMQLT8: S-adenosylmethione:2-demthylmenaquinole methyltransferase (menaquinone 8) | 2-Demethylmenaquinol 8 + S-Adenosyl-L-methionine => S-Adenosyl-L-homocysteine + H+ + Menaquinol 8 | cytosol | 2.1.1.163 | - | -
ADXFTNS: Aminodeoxyfutalosine nucleosidase | 6-Amino-6-deoxyfutalosine + H2O => Adenine + Dehypoxanthine futalosinate + H+ | cytosol | - | 885273.3.1038.peg | -
CHRPL: Chorismate pyruvate lyase | chorismate => 4-hydroxybenzoate + Pyruvate | cytosol | 4.1.3.40 | - | -
HBZOPT: Hydroxybenzoate octaprenyltransferase | 4-hydroxybenzoate + all-trans-Octaprenyl diphosphate => 3-Octaprenyl-4-hydroxybenzoate + Diphosphate | cytosol | 2.5.1.39 | - | -
OPHBDC: Octaprenyl-hydroxybenzoate decarboxylase | 3-Octaprenyl-4-hydroxybenzoate + H+ => 2-Octaprenylphenol + CO2 | cytosol | 4.1.1.- | - | -
OPHHX3: 2-Octaprenylphenol hydroxylase (anaerobic) | 2-Octaprenylphenol + 2 ATP + 3 H2O + NAD+ => 2-Octaprenyl-6-hydroxyphenol + 2 ADP + 3 H+ + NADH + 2 phosphate | cytosol | - | - | -
OHPHM: 2-octaprenyl-6-hydroxyphenol methylase | 2-Octaprenyl-6-hydroxyphenol + S-Adenosyl-L-methionine => 2-Octaprenyl-6-methoxyphenol + S-Adenosyl-L-homocysteine + H+ | cytosol | 2.1.1.222, 2.1.1.64 | - | -
OMPHHX3: 2-octaprenyl-6-methoxyphenol hydroxylase (anaerobic) | 2-Octaprenyl-6-methoxyphenol + 2 ATP + 3 H2O + NAD+ => 2-Octaprenyl-6-methoxy-1,4-benzoquinol + 2 ADP + 3 H+ + NADH + 2 phosphate | cytosol | 1.14.13.- | - | -
OMBZLM: 2-Octaprenyl-6-methoxy-benzoquinol methylase | 2-Octaprenyl-6-methoxy-1,4-benzoquinol + S-Adenosyl-L-methionine => 2-Octaprenyl-3-methyl-6-methoxy- 1,4-benzoquinol + S-Adenosyl-L-homocysteine + H+ | cytosol | 2.1.1.201 | - | -
OMMBLHX3: 2-Octaprenyl-3-methyl-6-methoxy-1,4-benzoquinol hydroxylase (anaerobic) | 2-Octaprenyl-3-methyl-6-methoxy- 1,4-benzoquinol + 2 ATP + 3 H2O + NAD+ => 2-Octaprenyl-3-methyl-5-hydroxy-6-methoxy-1,4-benzoquinol + 2 ADP + 3 H+ + NADH + 2 phosphate | cytosol | 1.14.13.- | - | -
DMQMT: 3-Dimethylubiquinonol 3-methyltransferase | 2-Octaprenyl-3-methyl-5-hydroxy-6-methoxy-1,4-benzoquinol + S-Adenosyl-L-methionine => S-Adenosyl-L-homocysteine + H+ + Ubiquinol-8 | cytosol | 2.1.1.64 | - | -